Transport reactions in Homo sapiens (part 1 of 21)
Subsystem of blankName (saracardoso/Metabolic_Models), a genome-scale metabolic model of Homo sapiens. It holds 4034 reactions and 586 genes.

- glucosyl-(alpha-D-mannosyl)6-beta-D-mannosyl-diacetylchitobiosyl-L-asparagine (protein) [endoplasmic reticulum] => glucosyl-(alpha-D-mannosyl)6-beta-D-mannosyl-diacetylchitobiosyl-L-asparagine (protein) [Golgi apparatus]. MAR07294, no gene assigned.
- (alpha-D-Glucosyl)3-(alpha-D-mannosyl)8-beta-D-mannosyl-diacetylchitobiosyl-L-asparagine (protein) [endoplasmic reticulum] => (alpha-D-Glucosyl)3-(alpha-D-mannosyl)8-beta-D-mannosyl-diacetylchitobiosyl-L-asparagine (protein) [Golgi apparatus]. MAR07295, no gene assigned. Closed in the default model.
- (alpha-D-Glucosyl)2-(alpha-D-mannosyl)8-beta-D-mannosyl-diacetylchitobiosyl-L-asparagine (protein) [endoplasmic reticulum] => (alpha-D-Glucosyl)2-(alpha-D-mannosyl)8-beta-D-mannosyl-diacetylchitobiosyl-L-asparagine (protein) [Golgi apparatus]. MAR07296, no gene assigned. Closed in the default model.
- (alpha-D-Glucosyl)-(alpha-D-mannosyl)8-beta-D-mannosyl-diacetylchitobiosyl-L-asparagine (protein) [endoplasmic reticulum] => (alpha-D-Glucosyl)-(alpha-D-mannosyl)8-beta-D-mannosyl-diacetylchitobiosyl-L-asparagine (protein) [Golgi apparatus]. MAR07297, no gene assigned. Closed in the default model.
- glucosyl-(alpha-D-mannosyl)7-beta-D-mannosyl-diacetylchitobiosyl-L-asparagine, isoform B (protein) [endoplasmic reticulum] => glucosyl-(alpha-D-mannosyl)7-beta-D-mannosyl-diacetylchitobiosyl-L-asparagine, isoform B (protein) [Golgi apparatus]. MAR07298, no gene assigned.
- glucosyl-(alpha-D-mannosyl)7-beta-D-mannosyl-diacetylchitobiosyl-L-asparagine, isoform C (protein) [endoplasmic reticulum] => glucosyl-(alpha-D-mannosyl)7-beta-D-mannosyl-diacetylchitobiosyl-L-asparagine, isoform C (protein) [Golgi apparatus]. MAR07299, no gene assigned. Closed in the default model.
- (alpha-D-mannosyl)7-beta-D-mannosyl-diacetylchitobiosyl-L-asparagine, isoform B (protein) [endoplasmic reticulum] => (alpha-D-mannosyl)7-beta-D-mannosyl-diacetylchitobiosyl-L-asparagine, isoform B (protein) [Golgi apparatus]. MAR07300, no gene assigned.
- (4Z,7Z,10Z,13Z,16Z,19Z)-docosahexaenoyl-CoA [cytosol] <=> (4Z,7Z,10Z,13Z,16Z,19Z)-docosahexaenoyl-CoA [peroxisome]. MAR02514, no gene assigned.
- (4Z,7Z,10Z,13Z,16Z)-docosapentaenoyl-CoA [cytosol] <=> (4Z,7Z,10Z,13Z,16Z)-docosapentaenoyl-CoA [peroxisome]. MAR02412, no gene assigned.
- acetyl-CoA [cytosol] <=> acetyl-CoA [peroxisome]. MAR03106, no gene assigned.
- phytanoyl-CoA [cytosol] <=> phytanoyl-CoA [peroxisome]. MAR03481, encoded by SCP2.
- 4(R),8-dimethyl-nonanoyl-CoA [cytosol] <=> 4(R),8-dimethyl-nonanoyl-CoA [peroxisome]. MAR03517, no gene assigned.
- 3alpha,7alpha,12alpha-trihydroxy-5beta-cholestanate [cytosol] <=> 3alpha,7alpha,12alpha-trihydroxy-5beta-cholestanate [endoplasmic reticulum]. MAR01619 (EC 6.2.1.7), encoded by SLC27A5 or SLC27A2. PMID 12543708.
- 3alpha,7alpha,12alpha-trihydroxy-5beta-cholestanate [cytosol] <=> 3alpha,7alpha,12alpha-trihydroxy-5beta-cholestanate [mitochondria]. MAR01620 (EC 6.2.1.7), encoded by SLC27A5 or SLC27A2. PMID 12543708.
- 3alpha,7alpha,12alpha-trihydroxy-5beta-cholestanate [mitochondria] => 3alpha,7alpha,12alpha-trihydroxy-5beta-cholestanate [peroxisome]. Lipid, Flip-Flop Intracellular Transport (EC 2.3.1.21), no gene assigned. PMID 12840657. Closed in the default model.
- 3alpha,7alpha,12alpha-trihydroxy-5beta-cholestanate [cytosol] + ATP [cytosol] + H2O [cytosol] => 3alpha,7alpha,12alpha-trihydroxy-5beta-cholestanate [peroxisome] + ADP [cytosol] + H+ [cytosol] + Pi [cytosol]. MAR01622, encoded by ABCD3. PMID 17173541.
- 3alpha,7alpha,12alpha-trihydroxy-5beta-cholestanate [cytosol] => 3alpha,7alpha,12alpha-trihydroxy-5beta-cholestanate [peroxisome]. MAR01623, no gene assigned. Closed in the default model.
- 25(R)THCA-CoA [cytosol] <=> 25(R)THCA-CoA [peroxisome]. MAR01629 (EC 1.14.13.95), encoded by CYP8B1. PMID 12543708.
- 25(R)THCA-CoA [cytosol] <=> 25(R)THCA-CoA [mitochondria]. MAR01630 (EC 1.14.13.95), encoded by CYP8B1. PMID 12543708.
- 25(R)THCA-CoA [cytosol] <=> 25(R)THCA-CoA [endoplasmic reticulum]. MAR01631 (EC 1.14.13.95), encoded by CYP8B1. PMID 12543708.
- 25(R)THCA-CoA [endoplasmic reticulum] + ATP [endoplasmic reticulum] + H2O [endoplasmic reticulum] => 25(R)THCA-CoA [peroxisome] + ADP [endoplasmic reticulum] + H+ [endoplasmic reticulum] + Pi [endoplasmic reticulum]. Postulated Transport Reaction, no gene assigned. PMID 12543708, 17034878. Closed in the default model.
- cholate [peroxisome] => cholate [cytosol]. MAR01665 (EC 6.2.1.7), encoded by SLC27A5 or SLC27A2. PMID 12543708.
- cholate [cytosol] => cholate [endoplasmic reticulum]. MAR01850, no gene assigned. PMID 15975683. Closed in the default model.
- ATP [cytosol] + cholate [cytosol] + H2O [cytosol] => ADP [cytosol] + cholate [extracellular] + H+ [cytosol] + Pi [cytosol]. MAR08658, encoded by ABCB11 or ABCC3.
- cholate [extracellular] + HCO3- [cytosol] => cholate [cytosol] + HCO3- [extracellular]. MAR08659, encoded by SLCO1A2 or SLCO1B3 or SLCO1B1. Closed in the default model.
- HCO3- [cytosol] + noradrenaline [extracellular] + S-glutathionyl-2-4-dinitrobenzene [cytosol] <=> HCO3- [extracellular] + noradrenaline [cytosol] + S-glutathionyl-2-4-dinitrobenzene [extracellular]. MAR01899, encoded by SLC7A9 or SLCO1A2 or SLCO1B3. PMID 14579113.
- dopamine [extracellular] + HCO3- [cytosol] + S-glutathionyl-2-4-dinitrobenzene [cytosol] <=> dopamine [cytosol] + HCO3- [extracellular] + S-glutathionyl-2-4-dinitrobenzene [extracellular]. MAR01908, encoded by SLC7A9 or SLCO1A2 or SLCO1B3. PMID 14579113.
- dopamine [cytosol] => dopamine [extracellular]. MAR06732, encoded by SLC22A2 or SLC22A3 or SLC29A4 or SLC22A1. PMID 12883891. Closed in the default model.
- dopamine [extracellular] + glutathionyl-leukotriene C4 [cytosol] + HCO3- [cytosol] => dopamine [cytosol] + glutathionyl-leukotriene C4 [extracellular] + HCO3- [extracellular]. MAR01907, encoded by SLC7A9 or SLCO1A2 or SLCO1B3. PMID 14579113. Closed in the default model.
- 2 ATP [cytosol] + 3 dopamine [cytosol] + 2 H2O [cytosol] => 2 ADP [cytosol] + 3 dopamine [extracellular] + 2 H+ [cytosol] + 2 Pi [cytosol]. MAR07636, encoded by SLC18A1 or SLC18A2. Closed in the default model.
- dopamine [extracellular] + HCO3- [cytosol] + S-glutathionyl-ethacrynic acid [cytosol] => dopamine [cytosol] + HCO3- [extracellular] + S-glutathionyl-ethacrynic acid [extracellular]. MAR01909, encoded by SLC7A9 or SLCO1A2 or SLCO1B3. PMID 14579113. Closed in the default model.
- ATP [cytosol] + dopamine [cytosol] + H2O [cytosol] => ADP [cytosol] + dopamine [extracellular] + H+ [cytosol] + Pi [cytosol]. Secretion of Dopamine via Secretory Vesicle (ATP Driven) (EC 2.1.1.6), encoded by SLC18A1 or SLC18A2. PMID 12827358, 15383652. Closed in the default model.
- dopamine [extracellular] + GSH [cytosol] + HCO3- [cytosol] => dopamine [cytosol] + GSH [extracellular] + HCO3- [extracellular]. MAR06217, encoded by SLCO1A2 and SLCO1B3. PMID 14579113. Closed in the default model.
- GSH [cytosol] + HCO3- [cytosol] + taurolithocholate [extracellular] <=> GSH [extracellular] + HCO3- [extracellular] + taurolithocholate [cytosol]. MAR06061, encoded by SLCO1A2 and SLCO1B3. PMID 11076394, 11076396, 14579113.
- glycolithocholate [extracellular] + GSH [cytosol] + HCO3- [cytosol] <=> glycolithocholate [cytosol] + GSH [extracellular] + HCO3- [extracellular]. MAR06062, encoded by SLCO1A2 and SLCO1B3. PMID 11076394, 11076396, 14579113.
- GSH [cytosol] + HCO3- [cytosol] + sulfoglycolithocholate [extracellular] <=> GSH [extracellular] + HCO3- [extracellular] + sulfoglycolithocholate [cytosol]. MAR06066, encoded by SLCO1A2 and SLCO1B3. PMID 11076394, 11076396, 14579113.
- GSH [cytosol] + HCO3- [cytosol] + sulfotaurolithocholate [extracellular] <=> GSH [extracellular] + HCO3- [extracellular] + sulfotaurolithocholate [cytosol]. MAR06067, encoded by SLCO1A2 and SLCO1B3. PMID 11076394, 11076396, 14579113.
- GSH [cytosol] + HCO3- [cytosol] + leukotriene C4 [extracellular] <=> GSH [extracellular] + HCO3- [extracellular] + leukotriene C4 [cytosol]. MAR06103, encoded by SLCO1B1. PMID 11076394, 11076396, 14579113.
- arachidonate [extracellular] + GSH [cytosol] + HCO3- [cytosol] <=> arachidonate [cytosol] + GSH [extracellular] + HCO3- [extracellular]. MAR06218, encoded by SLCO2A1. PMID 11076394, 11076396, 14579113.
- arachidonate [cytosol] + ATP [cytosol] + H2O [cytosol] => ADP [cytosol] + arachidonate [extracellular] + H+ [cytosol] + Pi [cytosol]. MAR00411, encoded by ABCA1. PMID 16858612. Closed in the default model.
- 0.0001 (10Z)-heptadecenoic acid + 0.0023 (11Z,14Z)-eicosadienoic acid + 0.0003 (11Z,14Z,17Z)-eicosatrienoic acid + 0.0002 (13Z)-eicosenoic acid + 0.003 (13Z)-octadecenoic acid + 0.0001 (13Z,16Z)-docosadienoic acid + 0.0001 (4Z,7Z,10Z,13Z,16Z)-DPA + 0.0001 (6Z,9Z)-octadecadienoic acid + 0.0001 (6Z,9Z,12Z,15Z,18Z)-TPA + 0.0001 (6Z,9Z,12Z,15Z,18Z,21Z)-THA + 0.0001 (7Z)-octadecenoic acid + 0.0004 (7Z)-tetradecenoic acid + 0.0023 (9E)-tetradecenoic acid + 0.0001 (9Z,12Z,15Z,18Z)-TTA + 0.0001 (9Z,12Z,15Z,18Z,21Z)-TPA + 0.0001 10,13,16,19-docosatetraenoic acid + 0.0001 10,13,16-docosatriynoic acid + 0.0001 12,15,18,21-tetracosatetraenoic acid + 0.0001 13,16,19-docosatrienoic acid + 0.0045 7-palmitoleic acid + 0.0002 8,11-eicosadienoic acid + 0.001 9-eicosenoic acid + 0.0037 9-heptadecylenic acid + 0.0008 adrenic acid + 0.0051 arachidonate + 0.0002 behenic acid + 0.0001 cerotic acid + 0.0001 cis-cetoleic acid + 0.0002 cis-erucic acid + 0.0046 cis-gondoic acid + 0.0204 cis-vaccenic acid + 0.0012 DHA + 0.0021 dihomo-gamma-linolenate + 0.0009 DPA + 0.0009 eicosanoate + 0.0001 elaidate + 0.0009 EPA + 0.0005 gamma-linolenate + 0.0001 henicosanoic acid + 0.0061 lauric acid + 0.0001 lignocerate + 0.1573 linoleate + 0.0073 linolenate + 0.0001 margaric acid + 0.0001 mead acid + 0.035 myristic acid + 0.0001 nervonic acid + 0.0001 nonadecylic acid + 0.383 oleate + 0.0004 omega-3-arachidonic acid + 0.2478 palmitate + 0.0395 palmitolate + 0.0039 pentadecylic acid + 0.0001 physeteric acid + 0.0613 stearate + 0.0001 stearidonic acid + 0.0001 tricosanoic acid + 0.0001 tridecylic acid + 0.0001 ximenic acid => NEFA blood pool out in the extracellular. MAR00016, no gene assigned. Closed in the default model.
- arachidonate [extracellular] => arachidonate [cytosol]. MAR00408, encoded by SLC27A6 or FABP3 or SLC27A1 or CD36 or SLC27A3 or FABP2 or FABP1 or FABP7 or FABP5 or SLC27A4 or FABP6 or FABP4 or FABP12 or FABP9. PMID 12883891, 12856180, 11023036, 1554704, 18021224, 4553030, 793184, 8725559, 8781017, 12739169. Closed in the default model.
- arachidonate [cytosol] <=> arachidonate [nucleus]. MAR00984, no gene assigned.
- arachidonate [cytosol] => arachidonate [endoplasmic reticulum]. Intracellular Transport, no gene assigned. Closed in the default model.
- arachidonate [cytosol] + ATP [cytosol] + H2O [cytosol] => ADP [cytosol] + arachidonate [peroxisome] + H+ [cytosol] + Pi [cytosol]. ATP-Binding Cassette (ABC) Tcdb:3.A.1.203.3, encoded by ABCD1. PMID 18619829.
- arachidonate [cytosol] + L-carnitine [endoplasmic reticulum] => arachidonate [endoplasmic reticulum] + L-carnitine [cytosol]. Utilized Transport, no gene assigned. PMID 17466261. Closed in the default model.
- L-carnitine [cytosol] <=> L-carnitine [extracellular]. MAR08676, encoded by SLC22A4 or SLC22A5.
- L-carnitine [extracellular] + Na+ [extracellular] => L-carnitine [cytosol] + Na+ [cytosol]. MAR08677, encoded by SLC22A16 or SLC22A15 or SLC22A5. Closed in the default model.
- butyryl-CoA [mitochondria] + L-carnitine [cytosol] => butyryl-CoA [cytosol] + L-carnitine [mitochondria]. MAR00158, encoded by ELOVL5 or AGPAT4 or PNPLA3 or TAFAZZIN or LPCAT3 or LPGAT1 or MBOAT7 or ESCO1 or MBOAT2 or EGFR or OXSM or AGPAT3 or SLC33A1 or ELOVL6 or ESCO2 or LPCAT4 or HYAL3 or ELOVL2. PMID 14598172, 6361812, 8132483. Closed in the default model.
- butyryl-CoA [cytosol] => butyryl-CoA [mitochondria]. MAR00157, no gene assigned. Closed in the default model.
- L-carnitine [mitochondria] + palmitolate [cytosol] <=> L-carnitine [cytosol] + palmitolate [mitochondria]. Transport of Hexadecenoate (N-C16:1) via Carnitine Antiport, Mitochondrial (EC 2.7.1.91), no gene assigned. PMID 22041191.
- L-carnitine [cytosol] => L-carnitine [mitochondria]. MAR02590, encoded by SLC25A20 or SLC22A5. PMID 10460205, 1296165, 16288981, 17466261, 2199597, 6219439, 6361812, 8353366. Closed in the default model.
- L-carnitine [cytosol] => L-carnitine [peroxisome]. MAR03026, encoded by SLC22A5. PMID 10460205, 1296165, 16288981, 17466261, 2199597, 6219439, 6361812, 8353366. Closed in the default model.
- L-carnitine [cytosol] + L-palmitoylcarnitine [peroxisome] <=> L-carnitine [peroxisome] + L-palmitoylcarnitine [cytosol]. Facilitated Diffusion, no gene assigned. PMID 14598172, 1735445, 18406340, 1988962, 2351134, 2355017, 6361812, 7892212, 8132483.
- butyryl-CoA + L-carnitine <=> CoA + O-butanoylcarnitine in the peroxisome. Esterification of Butyrylcoa to Butyrylcarnitine for Transport, encoded by CROT. PMID 11356164, 15492013.
- O-butanoylcarnitine [peroxisome] <=> O-butanoylcarnitine [cytosol]. Transport of Bytyrylcarnitine from Peroxisomes, encoded by SLC25A20. PMID 11257506.
- O-butanoylcarnitine [cytosol] <=> O-butanoylcarnitine [mitochondria]. Transport of Bytyrylcarnitine into Mitochondrial Matrix, encoded by SLC25A20. PMID 11257506.
- O-butanoylcarnitine [extracellular] <=> O-butanoylcarnitine [cytosol]. Transport of Butyryl Carnitine, no gene assigned.
- hexanoyl-CoA + L-carnitine <=> CoA + Hexanoyl Carnitine in the peroxisome. Esterification of Of Hexanoylcoa for Transport into Cytosol, encoded by CROT. PMID 15492013.
- Hexanoyl Carnitine [peroxisome] <=> Hexanoyl Carnitine [cytosol]. Transport of Hexanoylcarnitine into Cytosol, encoded by SLC25A20. PMID 11257506.
- Hexanoyl Carnitine [extracellular] <=> Hexanoyl Carnitine [cytosol]. Transport of Hexanoyl Carnitine, no gene assigned.
- L-palmitoylcarnitine [cytosol] + Na+ [cytosol] => Na+ [extracellular] + L-palmitoylcarnitine [extracellular]. Transport of L-Palmitoylcarnitine, encoded by SLC22A5. Closed in the default model.
- L-palmitoylcarnitine [extracellular] <=> L-palmitoylcarnitine [cytosol]. Transport of L-Palmitoylcarnitine, no gene assigned.
- L-carnitine [cytosol] => L-carnitine [endoplasmic reticulum]. MAR02777, encoded by SLC22A5. PMID 10460205, 1296165, 16288981, 17466261, 2199597, 6219439, 6361812, 8353366. Closed in the default model.
- L-carnitine [endoplasmic reticulum] + palmitate [cytosol] <=> L-carnitine [cytosol] + palmitate [endoplasmic reticulum]. Utilized Transport, no gene assigned. PMID 17466261.
- H+ [extracellular] + L-carnitine [cytosol] => H+ [cytosol] + L-carnitine [extracellular]. L-Carnitine Outward Transport (H+ Antiport), encoded by SLC22A4. PMID 12883891. Closed in the default model.
- chloride [extracellular] + L-carnitine [extracellular] + 2 Na+ [extracellular] => chloride [cytosol] + L-carnitine [cytosol] + 2 Na+ [cytosol]. Carnitine Transport by Atb0, encoded by SLC6A14. Closed in the default model.
- chloride [cytosol] + K+ [cytosol] => chloride [extracellular] + K+ [extracellular]. MAR05990, encoded by SLC12A7 or SLC12A4 or SLC12A5 or SLC12A6. PMID 12739168, 8663127.
- 2 chloride [extracellular] + K+ [extracellular] + Na+ [extracellular] => 2 chloride [cytosol] + K+ [cytosol] + Na+ [cytosol]. MAR04956, encoded by SLC12A2 or SLC12A1. PMID 12739168, 8640224.
- chloride [cytosol] + H+ [cytosol] + HCO3- [extracellular] + Na+ [extracellular] <=> chloride [extracellular] + H+ [extracellular] + HCO3- [cytosol] + Na+ [cytosol]. Bicarbonate Transport (HCl/ (Hcl/NaHCO3 Exchange), encoded by SLC4A8 or SLC4A10. PMID 14722772.
- chloride [extracellular] + 2 Na+ [extracellular] + taurine [extracellular] => chloride [cytosol] + 2 Na+ [cytosol] + taurine [cytosol]. MAR05454, encoded by SLC6A6. PMID 12719981.
- betaine [extracellular] + chloride [extracellular] + Na+ [extracellular] <=> betaine [cytosol] + chloride [cytosol] + Na+ [cytosol]. Betaine Transport by Bgt, encoded by SLC6A12.
- betaine [cytosol] => betaine [mitochondria]. MAR08890, no gene assigned. Closed in the default model.
- chloride [extracellular] + 2 Na+ [extracellular] + L-cysteate [extracellular] <=> chloride [cytosol] + L-cysteate [cytosol] + 2 Na+ [cytosol]. Transport of L-Cysteate, Taurine Transport System, no gene assigned. PMID 4716833.
- chloride [cytosol] + 3 Na+ [cytosol] + 2-methylbutyrylglycine [cytosol] => chloride [extracellular] + 3 Na+ [extracellular] + 2-methylbutyrylglycine [extracellular]. 2-Methylbutyrylglycine Transport, Extracellular, encoded by SLC6A5. PMID 16899062, 2345678, 15817498, 12719981. Closed in the default model.
- chloride [extracellular] + glycine [extracellular] + 2 Na+ [extracellular] => chloride [cytosol] + glycine [cytosol] + 2 Na+ [cytosol]. MAR05455, encoded by SLC6A9 or SLC6A14. PMID 12719981. Closed in the default model.
- chloride [cytosol] + 3 Na+ [cytosol] + 3-methylcrotonoylglycine [cytosol] => chloride [extracellular] + 3 Na+ [extracellular] + 3-methylcrotonoylglycine [extracellular]. 3-Methyl-Crotonyl-Glycine Transport, Extracellular, encoded by SLC6A5. PMID 20649585, 12719981. Closed in the default model.
- chloride [extracellular] + glycine [extracellular] + 3 Na+ [extracellular] => chloride [cytosol] + glycine [cytosol] + 3 Na+ [cytosol]. MAR05457, encoded by SLC6A5. Closed in the default model.
- chloride [cytosol] + 3 Na+ [cytosol] + isovalerylglycine [cytosol] <=> chloride [extracellular] + 3 Na+ [extracellular] + isovalerylglycine [extracellular]. Isovalerylglycine Transport, Extracellular, encoded by SLC6A5. PMID 20649585, 12719981.
- chloride [extracellular] => chloride [cytosol]. MAR06058, encoded by SLC26A7 or SLC26A9. PMID 12811560. Closed in the default model.
- chloride [cytosol] => chloride [mitochondria]. CLCFTRtm, no gene assigned. Closed in the default model.
- hydroxide [cytosol] + chloride [mitochondria] => chloride [cytosol] + hydroxide [mitochondria]. Chloride Hydroxide Mitochondrial Transport, no gene assigned. Closed in the default model.
- hydroxide [cytosol] + thiamin-P [mitochondria] <=> hydroxide [mitochondria] + thiamin-P [cytosol]. MAR08745, no gene assigned.
- 2 hydroxide [mitochondria] + thiamin-PP [cytosol] => 2 hydroxide [cytosol] + thiamin-PP [mitochondria]. MAR08747, no gene assigned.
- 2 chloride [extracellular] + hydroxide [cytosol] => 2 chloride [cytosol] + hydroxide [extracellular]. MAR06533, encoded by SLC26A6.
- 5-formyl-THF [cytosol] + hydroxide [extracellular] <=> 5-formyl-THF [extracellular] + hydroxide [cytosol]. MAR07682, encoded by SLC19A1. PMID 9602167.
- 5-formyl-THF [extracellular] + H2O [cytosol] => 5-formyl-THF [cytosol] + H2O [extracellular]. 5-Formyltetrahydrofolate Transport via Anion Exchange, encoded by SLC19A1. PMID 11375437, 14770311. Closed in the default model.
- hydroxide [cytosol] + thiamin-P [extracellular] <=> hydroxide [extracellular] + thiamin-P [cytosol]. MAR07686, encoded by SLC19A1. PMID 9602167.
- 5-methyl-THF [cytosol] + hydroxide [extracellular] => 5-methyl-THF [extracellular] + hydroxide [cytosol]. MAR07683, encoded by SLC19A1. PMID 9602167. Closed in the default model.
- 5-methyl-THF [extracellular] + H2O [cytosol] <=> 5-methyl-THF [cytosol] + H2O [extracellular]. 5-Methyltetrahydrofolate Transport via Anion Exchange, encoded by SLC19A1. PMID 11375437, 14770311.
- 5-methyl-THF [cytosol] => 5-methyl-THF [extracellular]. MAR03916, encoded by FOLR1 or FOLR3. Closed in the default model.
- 20alpha-hydroxy-4-pregnen-3-one [extracellular] + hydroxide [cytosol] => 20alpha-hydroxy-4-pregnen-3-one [cytosol] + hydroxide [extracellular]. Hydroxyprogesterone Transport, Antiport, encoded by SLC19A1. PMID 17687501. Closed in the default model.
- 20alpha-hydroxy-4-pregnen-3-one [cytosol] <=> 20alpha-hydroxy-4-pregnen-3-one [extracellular]. MAR07977, no gene assigned.
- 20alpha-hydroxy-4-pregnen-3-one [extracellular] + ATP [cytosol] + H2O [cytosol] + Na+ [extracellular] => 20alpha-hydroxy-4-pregnen-3-one [cytosol] + ADP [cytosol] + H+ [cytosol] + Na+ [cytosol] + Pi [cytosol]. Hydroxyprogesterone Transport, Active, no gene assigned. PMID 14980004. Closed in the default model.
- folate [cytosol] + hydroxide [extracellular] => folate [extracellular] + hydroxide [cytosol]. MAR07684, encoded by SLC19A1. PMID 9602167. Closed in the default model.
- folate [extracellular] => folate [cytosol]. MAR05007, encoded by FOLR1 or FOLR3 or FOLR2. PMID 14739191, 14977409, 14998787, 16109384, 16171773, 16750224. Closed in the default model.
- folate [cytosol] => folate [mitochondria]. MAR05006, no gene assigned. PMID 14739191, 14977409, 14998787, 16109384, 16171773, 16750224.
- ATP [cytosol] + folate [cytosol] + H2O [cytosol] => ADP [cytosol] + folate [extracellular] + H+ [cytosol] + Pi [cytosol]. Folate Transport by ABCa11, encoded by ABCB4 or ABCC2 or ABCC1 or ABCC5 or ABCG2 or ABCC11 or ABCC4. Closed in the default model.
- folate [extracellular] + H2O [cytosol] => folate [cytosol] + H2O [extracellular]. Folate Transport via Anion Antiport (EC 3.1.3.11), encoded by SLC19A1. PMID 11375437, 14770311. Closed in the default model.
- AKG [cytosol] + folate [extracellular] + Na+ [extracellular] <=> AKG [extracellular] + folate [cytosol] + Na+ [cytosol]. Folate Transport by Oat1, encoded by SLC22A6.
- AKG [extracellular] + Na+ [extracellular] => AKG [cytosol] + Na+ [cytosol]. MAR04933, encoded by SLC25A19. PMID 11287335, 11327718.
- AKG [cytosol] + pyruvate [extracellular] => AKG [extracellular] + pyruvate [cytosol]. MAR06014, encoded by SLC16A8 or SLC16A6 or SLC16A7 or SLC16A3 or SLC16A1 or SLC16A4 or SLC16A5. PMID 12739169. Closed in the default model.
- AKG [extracellular] + 3 Na+ [extracellular] => AKG [cytosol] + 3 Na+ [cytosol]. MAR05992, encoded by SLC13A3. PMID 12739168, 12915942. Closed in the default model.
- acetate [extracellular] + AKG [cytosol] => acetate [cytosol] + AKG [extracellular]. MAR06022, encoded by SLC16A8 or SLC16A6 or SLC16A7 or SLC16A3 or SLC16A1 or SLC16A4 or SLC16A5. PMID 12739169. Closed in the default model.
- acetate [cytosol] + acetoacetate [extracellular] => acetate [extracellular] + acetoacetate [cytosol]. MAR06001, encoded by SLC16A8 or SLC16A6 or SLC16A7 or SLC16A3 or SLC16A1 or SLC16A4 or SLC16A5. PMID 12739169. Closed in the default model.
- acetate [extracellular] + Na+ [extracellular] => acetate [cytosol] + Na+ [cytosol]. MAR04934, no gene assigned. PMID 12107270, 12739169, 12829793, 17245649, 18375207, 8476015, 8557697, 9786900. Closed in the default model.
- acetate [cytosol] + pyruvate [extracellular] => acetate [extracellular] + pyruvate [cytosol]. MAR06015, encoded by SLC16A8 or SLC16A6 or SLC16A7 or SLC16A3 or SLC16A1 or SLC16A4 or SLC16A5. PMID 12739169. Closed in the default model.
- acetate [extracellular] + H+ [extracellular] => acetate [cytosol] + H+ [cytosol]. MAR04935, encoded by SLC16A8 or SLC16A6 or SLC16A7 or SLC16A3 or SLC16A1 or SLC16A4 or SLC16A5. PMID 12107270, 12739169, 12829793, 17173541, 17245649, 18305372, 18375207, 8476015, 8557697, 9651205, 9786900. Closed in the default model.
- acetate [cytosol] + formate [extracellular] => acetate [extracellular] + formate [cytosol]. MAR06031, encoded by SLC16A8 or SLC16A6 or SLC16A7 or SLC16A3 or SLC16A1 or SLC16A4 or SLC16A5. PMID 12739169. Closed in the default model.
- 2-hydroxybutyrate [cytosol] + acetate [extracellular] => 2-hydroxybutyrate [extracellular] + acetate [cytosol]. MAR06008, encoded by SLC16A8 or SLC16A6 or SLC16A7 or SLC16A3 or SLC16A1 or SLC16A4 or SLC16A5. PMID 12739169. Closed in the default model.
- (R)-3-hydroxybutanoate [cytosol] + 2-hydroxybutyrate [extracellular] => (R)-3-hydroxybutanoate [extracellular] + 2-hydroxybutyrate [cytosol]. MAR06054, encoded by SLC16A8 or SLC16A6 or SLC16A7 or SLC16A3 or SLC16A1 or SLC16A4 or SLC16A5. PMID 12739169. Closed in the default model.
- (R)-3-hydroxybutanoate [extracellular] + H+ [extracellular] => (R)-3-hydroxybutanoate [cytosol] + H+ [cytosol]. MAR05018, encoded by SLC16A8 or SLC16A6 or SLC16A7 or SLC16A3 or SLC16A1 or SLC16A4 or SLC16A5. PMID 12739169, 18305372. Closed in the default model.
- (R)-3-hydroxybutanoate [cytosol] + pyruvate [extracellular] => (R)-3-hydroxybutanoate [extracellular] + pyruvate [cytosol]. MAR06021, encoded by SLC16A8 or SLC16A6 or SLC16A7 or SLC16A3 or SLC16A1 or SLC16A4 or SLC16A5. PMID 12739169. Closed in the default model.
- (R)-3-hydroxybutanoate [cytosol] + L-lactate [extracellular] <=> (R)-3-hydroxybutanoate [extracellular] + L-lactate [cytosol]. MAR06050, encoded by SLC16A8 or SLC16A6 or SLC16A7 or SLC16A3 or SLC16A1 or SLC16A4 or SLC16A5. PMID 12739169.
- acetoacetate [extracellular] + L-lactate [cytosol] => acetoacetate [cytosol] + L-lactate [extracellular]. MAR06004, encoded by SLC16A8 or SLC16A6 or SLC16A7 or SLC16A3 or SLC16A1 or SLC16A4 or SLC16A5. PMID 12739169. Closed in the default model.
- acetoacetate [cytosol] + pyruvate [extracellular] => acetoacetate [extracellular] + pyruvate [cytosol]. MAR06000, encoded by SLC16A8 or SLC16A6 or SLC16A7 or SLC16A3 or SLC16A1 or SLC16A4 or SLC16A5. PMID 12739169. Closed in the default model.
- acetoacetate [extracellular] + H+ [extracellular] => acetoacetate [cytosol] + H+ [cytosol]. MAR04976, encoded by SLC16A8 or SLC16A6 or SLC16A7 or SLC16A3 or SLC16A1 or SLC16A4 or SLC16A5. PMID 12107270, 12739169, 12829793, 17173541, 17245649, 18305372, 18375207, 8476015, 8557697, 9786900. Closed in the default model.
- acetoacetate [cytosol] + formate [extracellular] => acetoacetate [extracellular] + formate [cytosol]. MAR06002, encoded by SLC16A8 or SLC16A6 or SLC16A7 or SLC16A3 or SLC16A1 or SLC16A4 or SLC16A5. PMID 12739169. Closed in the default model.
- acetoacetate [cytosol] + retinoate [extracellular] <=> acetoacetate [extracellular] + retinoate [cytosol]. MAR06005, encoded by SLC16A8 or SLC16A6 or SLC16A7 or SLC16A3 or SLC16A1 or SLC16A4 or SLC16A5. PMID 12739169.
- 2-hydroxybutyrate [cytosol] + acetoacetate [extracellular] => 2-hydroxybutyrate [extracellular] + acetoacetate [cytosol]. MAR06006, encoded by SLC16A8 or SLC16A6 or SLC16A7 or SLC16A3 or SLC16A1 or SLC16A4 or SLC16A5. PMID 12739169. Closed in the default model.
- 2-hydroxybutyrate [extracellular] + H+ [extracellular] => 2-hydroxybutyrate [cytosol] + H+ [cytosol]. MAR08075, encoded by SLC16A7 or SLC16A3 or SLC16A1.
- 2-hydroxybutyrate [cytosol] + pyruvate [extracellular] => 2-hydroxybutyrate [extracellular] + pyruvate [cytosol]. MAR06007, encoded by SLC16A8 or SLC16A6 or SLC16A7 or SLC16A3 or SLC16A1 or SLC16A4 or SLC16A5. PMID 12739169. Closed in the default model.
- butyrate [cytosol] + pyruvate [extracellular] <=> butyrate [extracellular] + pyruvate [cytosol]. MAR06019, encoded by SLC16A8 or SLC16A6 or SLC16A7 or SLC16A3 or SLC16A1 or SLC16A4 or SLC16A5. PMID 12739169.
- butyrate [extracellular] => butyrate [cytosol]. MAR00155, encoded by SLC27A6 or FABP3 or SLC27A1 or CD36 or SLC27A3 or FABP2 or FABP1 or FABP7 or FABP5 or SLC27A4 or FABP6 or FABP4 or FABP12 or FABP9. Closed in the default model.
- butyrate [cytosol] + formate [extracellular] => butyrate [extracellular] + formate [cytosol]. MAR06039, encoded by SLC16A8 or SLC16A6 or SLC16A7 or SLC16A3 or SLC16A1 or SLC16A4 or SLC16A5. PMID 12739169. Closed in the default model.
- 2-hydroxybutyrate [cytosol] + butyrate [extracellular] => 2-hydroxybutyrate [extracellular] + butyrate [cytosol]. MAR06012, encoded by SLC16A8 or SLC16A6 or SLC16A7 or SLC16A3 or SLC16A1 or SLC16A4 or SLC16A5. PMID 12739169. Closed in the default model.
- butyrate [cytosol] + propanoate [extracellular] => butyrate [extracellular] + propanoate [cytosol]. MAR06043, encoded by SLC16A8 or SLC16A6 or SLC16A7 or SLC16A3 or SLC16A1 or SLC16A4 or SLC16A5. PMID 12739169. Closed in the default model.
- AKG [cytosol] + butyrate [extracellular] => AKG [extracellular] + butyrate [cytosol]. MAR06027, encoded by SLC16A8 or SLC16A6 or SLC16A7 or SLC16A3 or SLC16A1 or SLC16A4 or SLC16A5. PMID 12739169. Closed in the default model.
- (R)-3-hydroxybutanoate [cytosol] + AKG [extracellular] => (R)-3-hydroxybutanoate [extracellular] + AKG [cytosol]. MAR06029, encoded by SLC16A8 or SLC16A6 or SLC16A7 or SLC16A3 or SLC16A1 or SLC16A4 or SLC16A5. PMID 12739169. Closed in the default model.
- AKG [cytosol] + formate [extracellular] => AKG [extracellular] + formate [cytosol]. MAR06023, encoded by SLC16A8 or SLC16A6 or SLC16A7 or SLC16A3 or SLC16A1 or SLC16A4 or SLC16A5. PMID 12739169. Closed in the default model.
- 2-hydroxybutyrate [cytosol] + AKG [extracellular] => 2-hydroxybutyrate [extracellular] + AKG [cytosol]. MAR06030, encoded by SLC16A8 or SLC16A6 or SLC16A7 or SLC16A3 or SLC16A1 or SLC16A4 or SLC16A5. PMID 12739169. Closed in the default model.
- AKG [cytosol] + propanoate [extracellular] => AKG [extracellular] + propanoate [cytosol]. MAR06024, encoded by SLC16A8 or SLC16A6 or SLC16A7 or SLC16A3 or SLC16A1 or SLC16A4 or SLC16A5. PMID 12739169. Closed in the default model.
- 2-oxoadipate [cytosol] + AKG [extracellular] => AKG [cytosol] + 2-oxoadipate [extracellular]. Transport of 2-Oxoadipate by Alpha-Ketoglutarate Antiport (EC 3.1.1.4), no gene assigned. Closed in the default model.
- acetoacetate [extracellular] + AKG [cytosol] => acetoacetate [cytosol] + AKG [extracellular]. MAR06025, encoded by SLC16A8 or SLC16A6 or SLC16A7 or SLC16A3 or SLC16A1 or SLC16A4 or SLC16A5. PMID 12739169. Closed in the default model.
- acetoacetate [cytosol] + propanoate [extracellular] => acetoacetate [extracellular] + propanoate [cytosol]. MAR06003, encoded by SLC16A8 or SLC16A6 or SLC16A7 or SLC16A3 or SLC16A1 or SLC16A4 or SLC16A5. PMID 12739169. Closed in the default model.
- (R)-3-hydroxybutanoate [cytosol] + acetoacetate [extracellular] => (R)-3-hydroxybutanoate [extracellular] + acetoacetate [cytosol]. MAR06047, encoded by SLC16A8 or SLC16A6 or SLC16A7 or SLC16A3 or SLC16A1 or SLC16A4 or SLC16A5. PMID 12739169. Closed in the default model.
- acetoacetate [cytosol] + butyrate [extracellular] => acetoacetate [extracellular] + butyrate [cytosol]. MAR06046, encoded by SLC16A8 or SLC16A6 or SLC16A7 or SLC16A3 or SLC16A1 or SLC16A4 or SLC16A5. PMID 12739169. Closed in the default model.
- butyrate [extracellular] + L-lactate [cytosol] <=> butyrate [cytosol] + L-lactate [extracellular]. MAR06048, encoded by SLC16A8 or SLC16A6 or SLC16A7 or SLC16A3 or SLC16A1 or SLC16A4 or SLC16A5. PMID 12739169.
- butyrate [cytosol] + retinoate [extracellular] => butyrate [extracellular] + retinoate [cytosol]. MAR06051, encoded by SLC16A8 or SLC16A6 or SLC16A7 or SLC16A3 or SLC16A1 or SLC16A4 or SLC16A5. PMID 12739169. Closed in the default model.
- acetate [cytosol] + butyrate [extracellular] => acetate [extracellular] + butyrate [cytosol]. MAR06034, encoded by SLC16A8 or SLC16A6 or SLC16A7 or SLC16A3 or SLC16A1 or SLC16A4 or SLC16A5. PMID 12739169. Closed in the default model.
- acetate [cytosol] + propanoate [extracellular] <=> acetate [extracellular] + propanoate [cytosol]. MAR06032, encoded by SLC16A8 or SLC16A6 or SLC16A7 or SLC16A3 or SLC16A1 or SLC16A4 or SLC16A5. PMID 12739169.
- acetate [extracellular] + L-lactate [cytosol] => acetate [cytosol] + L-lactate [extracellular]. MAR06033, encoded by SLC16A8 or SLC16A6 or SLC16A7 or SLC16A3 or SLC16A1 or SLC16A4 or SLC16A5. PMID 12739169. Closed in the default model.
- acetate [cytosol] + retinoate [extracellular] <=> acetate [extracellular] + retinoate [cytosol]. MAR06035, encoded by SLC16A8 or SLC16A6 or SLC16A7 or SLC16A3 or SLC16A1 or SLC16A4 or SLC16A5. PMID 12739169.
- (R)-3-hydroxybutanoate [cytosol] + acetate [extracellular] => (R)-3-hydroxybutanoate [extracellular] + acetate [cytosol]. MAR06036, encoded by SLC16A8 or SLC16A6 or SLC16A7 or SLC16A3 or SLC16A1 or SLC16A4 or SLC16A5. PMID 12739169. Closed in the default model.
- acetate [cytosol] => acetate [mitochondria]. MAR05292, encoded by SLC16A12 or SLC16A9 or SLC16A13. PMID 11004451, 911815. Closed in the default model.
- acetate [cytosol] <=> acetate [Golgi apparatus]. MAR08496, encoded by SLC16A12 or SLC16A9 or SLC16A13.
- acetate [cytosol] + H+ [cytosol] => acetate [mitochondria] + H+ [mitochondria]. Acetate Mitochondrial Transport via Proton Symport (EC 2.1.1.4), no gene assigned. PMID 10198029, 15755952. Closed in the default model.
- L-lactate [cytosol] + retinoate [extracellular] <=> L-lactate [extracellular] + retinoate [cytosol]. MAR06049, encoded by SLC16A8 or SLC16A6 or SLC16A7 or SLC16A3 or SLC16A1 or SLC16A4 or SLC16A5. PMID 12739169.
- H+ [extracellular] + L-lactate [extracellular] => H+ [cytosol] + L-lactate [cytosol]. MAR05998, encoded by SLC16A8 or SLC16A6 or SLC16A7 or SLC16A3 or SLC16A1 or SLC16A4 or SLC16A5. PMID 12739169, 18305372. Closed in the default model.
- L-lactate [cytosol] + pyruvate [extracellular] => L-lactate [extracellular] + pyruvate [cytosol]. MAR06018, encoded by SLC16A8 or SLC16A6 or SLC16A7 or SLC16A3 or SLC16A1 or SLC16A4 or SLC16A5. PMID 12739169. Closed in the default model.
- 2-hydroxybutyrate [cytosol] + L-lactate [extracellular] => 2-hydroxybutyrate [extracellular] + L-lactate [cytosol]. MAR06011, encoded by SLC16A8 or SLC16A6 or SLC16A7 or SLC16A3 or SLC16A1 or SLC16A4 or SLC16A5. PMID 12739169. Closed in the default model.
- formate [extracellular] + L-lactate [cytosol] => formate [cytosol] + L-lactate [extracellular]. MAR06038, encoded by SLC16A8 or SLC16A6 or SLC16A7 or SLC16A3 or SLC16A1 or SLC16A4 or SLC16A5. PMID 12739169. Closed in the default model.
- formate [cytosol] + pyruvate [extracellular] => formate [extracellular] + pyruvate [cytosol]. MAR06016, encoded by SLC16A8 or SLC16A6 or SLC16A7 or SLC16A3 or SLC16A1 or SLC16A4 or SLC16A5. PMID 12739169. Closed in the default model.
- 2-hydroxybutyrate [cytosol] + formate [extracellular] => 2-hydroxybutyrate [extracellular] + formate [cytosol]. MAR06009, encoded by SLC16A8 or SLC16A6 or SLC16A7 or SLC16A3 or SLC16A1 or SLC16A4 or SLC16A5. PMID 12739169. Closed in the default model.
- formate [cytosol] + propanoate [extracellular] => formate [extracellular] + propanoate [cytosol]. MAR06037, encoded by SLC16A8 or SLC16A6 or SLC16A7 or SLC16A3 or SLC16A1 or SLC16A4 or SLC16A5. PMID 12739169. Closed in the default model.
- (R)-3-hydroxybutanoate [cytosol] + formate [extracellular] => (R)-3-hydroxybutanoate [extracellular] + formate [cytosol]. MAR06041, encoded by SLC16A8 or SLC16A6 or SLC16A7 or SLC16A3 or SLC16A1 or SLC16A4 or SLC16A5. PMID 12739169. Closed in the default model.
- formate [cytosol] + retinoate [extracellular] => formate [extracellular] + retinoate [cytosol]. MAR06040, encoded by SLC16A8 or SLC16A6 or SLC16A7 or SLC16A3 or SLC16A1 or SLC16A4 or SLC16A5. PMID 12739169. Closed in the default model.
- retinoate [cytosol] => retinoate [extracellular]. MAR08721, no gene assigned. Closed in the default model.
- 2-hydroxybutyrate [cytosol] + retinoate [extracellular] => 2-hydroxybutyrate [extracellular] + retinoate [cytosol]. MAR06013, encoded by SLC16A8 or SLC16A6 or SLC16A7 or SLC16A3 or SLC16A1 or SLC16A4 or SLC16A5. PMID 12739169. Closed in the default model.
- retinoate [cytosol] => retinoate [endoplasmic reticulum]. MAR08722, no gene assigned.
- pyruvate [cytosol] + retinoate [extracellular] => pyruvate [extracellular] + retinoate [cytosol]. MAR06020, encoded by SLC16A8 or SLC16A6 or SLC16A7 or SLC16A3 or SLC16A1 or SLC16A4 or SLC16A5. PMID 12739169. Closed in the default model.
- H+ [extracellular] + pyruvate [extracellular] => H+ [cytosol] + pyruvate [cytosol]. MAR04928, encoded by SLC16A8 or SLC16A6 or SLC16A7 or SLC16A3 or SLC16A1 or SLC16A4 or SLC16A5. PMID 12739169, 18305372. Closed in the default model.
- H+ [cytosol] + pyruvate [cytosol] => H+ [mitochondria] + pyruvate [mitochondria]. MAR04926, encoded by MPC1 or MPC2 or MPC1L. PMID 12739169, 18305372.
- acetoacetate [cytosol] + pyruvate [mitochondria] => acetoacetate [mitochondria] + pyruvate [cytosol]. MAR05426, no gene assigned. Closed in the default model.
- H+ [cytosol] + pyruvate [cytosol] <=> H+ [peroxisome] + pyruvate [peroxisome]. MAR04930, encoded by SLC16A8 or SLC16A6 or SLC16A7 or SLC16A3 or SLC16A1 or SLC16A4 or SLC16A5. PMID 12739169, 18305372.
- propanoate [cytosol] + pyruvate [extracellular] => propanoate [extracellular] + pyruvate [cytosol]. MAR06017, encoded by SLC16A8 or SLC16A6 or SLC16A7 or SLC16A3 or SLC16A1 or SLC16A4 or SLC16A5. PMID 12739169. Closed in the default model.